Cardiolipin Biosynthesis CL(11:0/i-16:0/17:0/i-18:0) (SMP0262576)

Organism: Mus musculus
Category: Metabolite Pathway / Metabolic

Summary:
Cardiolipin (CL) is an important component of the inner mitochondrial membrane where it constitutes about 20% of the total lipid composition. It is essential for the optimal function of numerous enzymes that are involved in mitochondrial energy metabolism (Wikipedia). Cardiolipin biosynthesis occurs mainly in the mitochondria, but there also exists an alternative synthesis route for CDP-diacylglycerol that takes place in the endoplasmic reticulum. This second route may supplement this pathway. All membrane-localized enzymes are coloured dark green in the image. First, dihydroxyacetone phosphate (or glycerone phosphate) from glycolysis is used by the cytosolic enzyme glycerol-3-phosphate dehydrogenase [NAD(+)] to synthesize sn-glycerol 3-phosphate. Second, the mitochondrial outer membrane enzyme glycerol-3-phosphate acyltransferase esterifies an acyl-group to the sn-1 position of sn-glycerol 3-phosphate to form 1-acyl-sn-glycerol 3-phosphate (lysophosphatidic acid or LPA). Third, the enzyme 1-acyl-sn-glycerol-3-phosphate acyltransferase converts LPA into phosphatidic acid (PA or 1,2-diacyl-sn-glycerol 3-phosphate) by esterifying an acyl-group to the sn-2 position of the glycerol backbone. PA is then transferred to the inner mitochondrial membrane to continue cardiolipin synthesis. Fourth, magnesium-dependent phosphatidate cytidylyltransferase catalyzes the conversion of PA into CDP-diacylglycerol. Fifth, CDP-diacylglycerol--glycerol-3-phosphate 3-phosphatidyltransferase synthesizes phosphatidylglycerophosphate (PGP). Sixth, phosphatidylglycerophosphatase and protein-tyrosine phosphatase dephosphorylates PGP to form phosphatidylglycerol (PG). Last, cardiolipin synthase catalyzes the synthesis of cardiolipin by transferring a phosphatidyl group from a second CDP-diacylglycerol to PG. It requires a divalent metal cation cofactor.

References:
PMID 3027100, PMID 3755721, PMID 3015943, PMID 1721057, PMID 16682971, PMID 16141072